BPE_RA8 (Devlin-Moyer/macaw): cob(II)yrinate a,c-diamide biosynthesis II (late cobalt incorporation)
Organism: an organism or community that the file does not name
3 reactions and 3 genes.

reaction | equation | compartment | EC | gene rule | PMID
precorrin 3B synthase;precorrin-3B synthase | precorrin-3A + NADH + oxygen + H+ → precorrin-3B + NAD+ + H2O | system | 1.14.13.83 | BP0920 or BP0921 | -
uroporphyrin-III (C2)-methyltransferase;uroporphyrinogen-III (C2)-methyltransferase;uroporphyrinogen-III C-methyltransferase;S-adenosyl-L-methionine:uroporphyrinogen-III C-methyltransferase | S-adenosyl-L-methionine + uroporphyrinogen-III → S-adenosyl-L-homocysteine + precorrin-1 + H+ | system | - | BP1055 | -
S-adenosyl-L-methionine:precorrin-1 C-methyltransferase;uroporphyrinogen-III (C7)-methyltransferase;uroporphyrin-III (C7)-methyltransferase | precorrin-1 + S-adenosyl-L-methionine → S-adenosyl-L-homocysteine + precorrin-2 | system | - | BP1055 | -